Vitamin B6 metabolism in Lacticaseibacillus rhamnosus ATCC 21052
Subsystem of Lactobacillus rhamnosus ATCC 21052 (Tjmoutinho/Lactobacillus), a genome-scale metabolic model of Lacticaseibacillus rhamnosus ATCC 21052. It holds 6 reactions and 4 genes.
The model file names no subsystems; reactions are grouped by the subsystem or pathway that their identifiers have in BiGG, VMH, KEGG or MetaCyc, so a group may be only a fragment of its pathway.

reaction | equation | compartment | EC | gene rule | PMID
rxn01331_c: D-erythrose 4-phosphate:NAD+ oxidoreductase | H2O + NAD + D-Erythrose4-phosphate => NADH + 2 H+ + 4-Phosphoerythronate | cytosol | 1.2.1.72 | 1002365_._5_._peg_._1591 | -
rxn00124_c: ATP:pyridoxal 5'-phosphotransferase | ATP + Pyridoxal <=> ADP + Pyridoxal phosphate + H+ | cytosol | 2.7.1.35 | 1002365_._5_._peg_._1981 or 1002365_._5_._peg_._2452 | -
rxn03446_c: O-Phospho-4-hydroxy-L-threonine phospho-lyase (adding water) | H2O + 4-(Phosphonooxy)-threonine => Phosphate + 4-Hydroxy-L-threonine | cytosol | 4.2.3.1 | 1002365_._5_._peg_._2453 | -
rxn01396_c: ATP:pyridoxine 5'-phosphotransferase | ATP + Pyridoxol <=> ADP + H+ + Pyridoxine phosphate | cytosol | 2.7.1.-, 2.7.1.35 | 1002365_._5_._peg_._1981 or 1002365_._5_._peg_._2452 | -
rxn01807_c: ATP:pyridoxal 5'-phosphotransferase | ATP + PM <=> ADP + H+ + Pyridoxamine phosphate | cytosol | 2.7.1.35 | 1002365_._5_._peg_._1981 or 1002365_._5_._peg_._2452 | -
rxn05144_c: Pyridoxal 5-phosphate synthase | L-Glutamine + Glyceraldehyde3-phosphate + D-Ribulose5-phosphate => 3 H2O + Phosphate + Pyridoxal phosphate + L-Glutamate + H+ | cytosol | - | - | -

Genes: 1002365_._5_._peg_._1591, 1002365_._5_._peg_._1981, 1002365_._5_._peg_._2452, 1002365_._5_._peg_._2453